Path2Models BMID000000140217: Fluorobenzoate degradation
Organism: Janthinobacterium sp. (strain Marseille)
2 reactions and 1 gene.
The model assigns no subsystems; reactions are grouped by the KEGG pathway of their KEGG reaction, so a group may be only a fragment of its pathway. Arrows are two-way because the pipeline did not curate directions.

1. 4-fluoromuconolactone lactonohydrolase, EC 3.1.1.45
   H2O + 4-Fluoromuconolactone <=> 2 H(+) + maleylacetate + fluoride  (intracellular)
   Genes: mma_0324
   KEGG R08121

2. 5-fluoromuconolactone lactonohydrolase, EC 3.1.1.45
   H2O + 5-Fluoromuconolactone <=> 2 H(+) + maleylacetate + fluoride  (intracellular)
   Genes: mma_0324
   KEGG R08120